AGORA2 Escherichia coli P0299917 6: Reactions with no subsystem
Organism: Escherichia coli P0299917 6
38 reactions and 12 genes.

- ADP [cytosol] + 4 H+ [periplasm] + phosphate [cytosol] => ATP [cytosol] + H2O [cytosol] + 3 H+ [cytosol]. ATP synthase (four protons for one ATP), periplasmatic, no gene assigned.
- 2 H+ [cytosol] + 0.5 O2 [cytosol] + Ubiquinol-8 [cytosol] => H2O [cytosol] + 2 H+ [periplasm] + Ubiquinone-8 [cytosol]. cytochrome oxidase bd (ubiquinol-8: 2 protons), periplasmatic, no gene assigned.
- Formate [cytosol] + 3 H+ [cytosol] + Ubiquinone-8 [cytosol] => CO2 [cytosol] + 2 H+ [periplasm] + Ubiquinol-8 [cytosol]. formate dehydrogenase (quinone-8: 2 protons), periplasmatic, no gene assigned.
- Reduced FMN + Isethionic acid + O2 => FMN + glycolaldehyde + H2O + H+ + Sulfite in the cytosol. FMNH2-dependent monooxygenase (EC 1.14.14.5), encoded by ECP02999176_RS05490.
- Reduced FMN + methanesulfonate + O2 => formaldehyde + FMN + H2O + H+ + Sulfite in the cytosol. FMNH2-dependent monooxygenase (methanesulfonate) (EC 1.14.14.34, 1.14.14.5, 1.14.14.), encoded by ECP02999176_RS05490.
- ethanesulfonate + Reduced FMN + O2 => Acetaldehyde + FMN + H2O + H+ + Sulfite in the cytosol. FMNH2-dependent monooxygenase (ethanesulfonate), encoded by ECP02999176_RS05490.
- butanesulfonate + Reduced FMN + O2 => Butanal + FMN + H2O + H+ + Sulfite in the cytosol. FMNH2-dependent monooxygenase (butanesulfonate) (EC 1.14.14.5), encoded by ECP02999176_RS05490.
- Reduced FMN + hexanesulfonate + O2 => FMN + H2O + H+ + hexanal + Sulfite in the cytosol. FMN-dependent monooxygenase (hexanesulfonate), encoded by ECP02999176_RS05490.
- Reduced FMN + O2 + sulfoacetate => FMN + glyoxylate + H2O + H+ + Sulfite in the cytosol. FMNH2-dependent monooxygenase (sulfoacetate), encoded by ECP02999176_RS05490.
- Reduced ferredoxin + NADP+ => Oxidized ferredoxin + H+ + NADPH in the cytosol. frdo (EC 1.18.1.2), encoded by ECP02999176_RS21920.
- Reduced ferredoxin => Oxidized ferredoxin + Hydrogen in the cytosol. hydrogen:ferredoxin oxidoreductase (EC 1.12.7.2), no gene assigned.
- Hydrogen [cytosol] + 2 H+ [cytosol] + Ubiquinone-8 [cytosol] => 2 H+ [periplasm] + Ubiquinol-8 [cytosol]. hydrogenase (ubiquinone-8: 2 protons), periplasmatic, no gene assigned.
- Hydrogen [cytosol] + 2 H+ [cytosol] + Menaquinone 8 [cytosol] => 2 H+ [periplasm] + Menaquinol 8 [cytosol]. Hydrogenase (menaquinone8: 2 protons), periplasmatic, no gene assigned.
- 4 H+ [cytosol] + Menaquinol 8 [cytosol] + 0.5 O2 [cytosol] => H2O [cytosol] + 4 H+ [periplasm] + Menaquinone 8 [cytosol]. Cytochrome oxidase, proton pump (Menaquinol), periplasmatic, no gene assigned.
- H+ + Menaquinone 8 + NADH => Menaquinol 8 + NAD+ in the cytosol. NADH dehydrogenase (menaquinone-8 & 0 protons) (EC 1.6.5.3), encoded by ECP02999176_RS06845.
- 2 H+ [cytosol] + Menaquinol 8 [cytosol] + 0.5 O2 [cytosol] => H2O [cytosol] + 2 H+ [periplasm] + Menaquinone 8 [cytosol]. cytochrome oxidase bd (menaquinol-8: 2 protons), periplasmatic, no gene assigned.
- 0.0079397 10-Formyltetrahydrofolate + 0.0079397 2-Demethylmenaquinone 8 + 0.0079397 5-Methyltetrahydrofolate + 0.0079397 acyl carrier protein + 0.0018061 Peptidoglycan polymer (n subunits) + 0.0079397 Adenosylcobalamin + 0.26756 L-alanine + 0.0079397 S-Adenosyl-L-methionine + 0.1934 L-arginine + 0.14833 L-asparagine + 0.14833 L-aspartate + 41.2914 ATP + 0.0079397 calcium(2+) + 0.0079397 Chloride + 0.0085871 cardiolipin (tetraoctadecanoyl, n-C18:0) + 0.0085871 cardiolipin (14-methyl-hexadecanoyl, anteiso-C17) + 0.0085871 cardiolipin (15-methyl-hexadecanoyl, iso-C17) + 0.0079397 CoA + 0.0079397 Co2+ + 0.025039 core oligosaccharide lipid A + 0.026124 CTP + 0.0079397 Cu2+ + 0.056954 L-cysteine + 0.013302 dATP + 0.013571 dCTP + 0.013571 dGTP + DNA replication + 0.013302 dTTP + 0.0079397 FAD + 0.0079397 Fe2+ + 0.0079397 Fe3+ + 0.261 L-glutamine + 0.261 L-glutamate + 0.40933 Glycine + 0.0079397 Reduced glutathione + 0.042403 GTP + 41.257 H+ + 0.081948 L-histidine + 0.27043 L-isoleucine + 0.0079397 potassium + 0.02504 KDO(2)-lipid IV(A) with laurate + 0.34746 L-leucine + 0.3237 L-lysine + 0.1135 L-methionine + 0.0079397 magnesium + 0.0079397 Mn2+ + 0.0079397 Menaquinone 8 + 0.0079397 NAD+ + 0.0079397 NADP+ + 0.0085871 phosphatidylethanolamine (dioctadecanoyl, n-C18:0) + 0.0085871 Phosphatidylethanolamine (14-methyl-hexadecanoyl, anteiso-C17) + 0.0085871 Phosphatidylethanolamine (15-methyl-hexadecanoyl, iso-C17) + 0.0085871 Phosphatidylglycerol (dioctadecanoyl, n-C18:0) + 0.0085871 Phosphatidylglycerol (14-methyl-hexadecanoyl, anteiso-C17) + 0.0085871 Phosphatidylglycerol (15-methyl-hexadecanoyl, iso-C17) + 0.17619 L-phenylalanine + 0.0079397 Protoheme + 0.16103 L-proline + Protein biosynthesis + 0.0079397 Putrescine + 0.0079397 Pyridoxal 5-phosphate + 0.0079397 Ubiquinone-8 + 0.0079397 Riboflavin + RNA transcription + 0.21675 L-serine + 0.0079397 Siroheme + 0.0079397 sulfate + 0.0079397 Spermidine + 0.0079397 5,6,7,8-Tetrahydrofolate + 0.0079397 Thiamine diphosphate + 0.18684 L-threonine + 0.054496 L-tryptophan + 0.11104 L-tyrosine + 0.0018061 Undecaprenyl diphosphate + 0.028225 UTP + 0.30772 L-valine + 0.0079397 Zinc => 0.0072242 Peptidoglycan polymer (n-1 subunits) + 41.257 ADP + 0.0079397 apoprotein + Produced biomass + 0.0079397 Cobinamide + 0.0079397 5,6-Dimethylbenzimidazole + 45.354 H2O + 41.2491 phosphate + 0.18489 Diphosphate in the cytosol. bio1, no gene assigned.
- Dimethyl sulfoxide + Menaquinol 8 => Dimethyl sulfide + H2O + Menaquinone 8 in the cytosol. Dimethyl sulfoxide reductase (Menaquinol 8) (EC 1.8.5.3), encoded by ECP02999176_RS05065 and ECP02999176_RS05075 and ECP02999176_RS05070.
- Dimethyl sulfoxide [periplasm] + Menaquinol 8 [cytosol] => Dimethyl sulfide [periplasm] + H2O [periplasm] + Menaquinone 8 [cytosol]. Dimethyl sulfoxide reductase (Menaquinol), periplasmatic, no gene assigned.
- 2 H+ [periplasm] + 3 Menaquinol 8 [cytosol] + Nitrite [periplasm] => 2 H2O [periplasm] + 3 Menaquinone 8 [cytosol] + Ammonium [periplasm]. Ammonia-forming cytochrome c nitrite reductase, periplasmic (Menaquinol), periplasmatic, no gene assigned.
- 2 H+ [cytosol] + Menaquinol 8 [cytosol] + Nitrate [cytosol] => H2O [cytosol] + 2 H+ [periplasm] + Menaquinone 8 [cytosol] + Nitrite [cytosol]. Nitrate reductase (Menaquinol-8), periplasmatic, no gene assigned.
- 5 H+ + 3 NADH + Nitrite => 2 H2O + 3 NAD+ + Ammonium in the cytosol. nitrite Reductase (NADH) (EC 1.7.1.15), encoded by 1116052.3.3695_51.peg.
- 5 H+ + 3 NADPH + Nitrite => 2 H2O + 3 NADP+ + Ammonium in the cytosol. Nitrite reductase (NADP) (EC 1.7.1.4), encoded by 1116052.3.3695_51.peg.
- 6 Ferricytochrome c + 2 H2O + Ammonium <=> 6 Ferrocytochrome C + 8 H+ + Nitrite in the cytosol. Cytochrome c nitrite reductase (EC 1.7.2.2), encoded by ECP02999176_RS22735.
- Menaquinol 8 [cytosol] + Nitrate [periplasm] => H2O [periplasm] + Menaquinone 8 [cytosol] + Nitrite [periplasm]. Respiratory nitrate reductase, periplasmic (Menaquinol), periplasmatic, no gene assigned.
- 2 H+ [periplasm] + Nitrite [periplasm] + 3 Ubiquinol-8 [cytosol] => 2 H2O [periplasm] + Ammonium [periplasm] + 3 Ubiquinone-8 [cytosol]. Ammonia-forming cytochrome c nitrite reductase, periplasmic (Ubiquinol), periplasmatic, no gene assigned.
- H+ + Menaquinol 8 + Trimethylamine N-oxide => H2O + Menaquinone 8 + trimethylamine in the cytosol. Trimethylamine N-oxide reductase (menaquinol 8) (EC 1.6.6.9), encoded by ECP02999176_RS05070 and ECP02999176_RS05075 and ECP02999176_RS05065.
- H+ [periplasm] + Menaquinol 8 [cytosol] + Trimethylamine N-oxide [periplasm] => H2O [periplasm] + Menaquinone 8 [cytosol] + trimethylamine [periplasm]. Trimethylamine N-oxide reductase menaquinol 8 (extracellular) irreversible, periplasmatic, no gene assigned.
- 2-Demethylmenaquinol 8 [cytosol] + H+ [periplasm] + Trimethylamine N-oxide [periplasm] <=> 2-Demethylmenaquinone 8 [cytosol] + H2O [periplasm] + trimethylamine [periplasm]. Trimethylamine N-oxide reductase demethylmenaquinol 8 (extracellular), periplasmatic, no gene assigned.
- 2-Demethylmenaquinone 8 + Hydrogen => 2-Demethylmenaquinol 8 in the cytosol. Hydrogenase (Demethylmenaquinone-8: 2 protons) (EC 1.12.99.6), encoded by (ECP02999176_RS17055 or ECP02999176_RS05780) and (ECP02999176_RS05775 or ECP02999176_RS17070).
- 2-Demethylmenaquinol 8 + Dimethyl sulfoxide => 2-Demethylmenaquinone 8 + Dimethyl sulfide + H2O in the cytosol. Dimethyl sulfoxide reductase (Demethylmenaquinol 8) (EC 1.8.5.3), encoded by ECP02999176_RS05070 and ECP02999176_RS05075 and ECP02999176_RS05065.
- 2-Demethylmenaquinone 8 + H+ + NADH => 2-Demethylmenaquinol 8 + NAD+ in the cytosol. NADH dehydrogenase (demethylmenaquinone-8 & 0 protons) (EC 1.6.5.3), encoded by ECP02999176_RS06845.
- 2-Demethylmenaquinol 8 [cytosol] + Dimethyl sulfoxide [periplasm] => 2-Demethylmenaquinone 8 [cytosol] + Dimethyl sulfide [periplasm] + H2O [periplasm]. Dimethyl sulfoxide reductase (2-demethylmenaquinone), periplasmatic, no gene assigned.
- 2-Demethylmenaquinol 8 + H+ + Trimethylamine N-oxide => 2-Demethylmenaquinone 8 + H2O + trimethylamine in the cytosol. Trimethylamine N-oxide reductase (demethylmenaquinol 8) (EC 1.6.6.9), encoded by ECP02999176_RS05075 and ECP02999176_RS05065 and ECP02999176_RS05070.
- H+ + NADH + Ubiquinone-8 => NAD+ + Ubiquinol-8 in the cytosol. NADH dehydrogenase (ubiquinone-8 ) (EC 1.6.5.3), encoded by ECP02999176_RS06845.
- 4.5 H+ [cytosol] + NADH [cytosol] + Ubiquinone-8 [cytosol] => 3.5 H+ [periplasm] + NAD+ [cytosol] + Ubiquinol-8 [cytosol]. NADH dehydrogenase (ubiquinone-8 & 3.5 protons), periplasmatic, no gene assigned.
- 2 H+ [cytosol] + Nitrate [cytosol] + Ubiquinol-8 [cytosol] => H2O [cytosol] + 2 H+ [periplasm] + Nitrite [cytosol] + Ubiquinone-8 [cytosol]. Nitrate reductase (Ubiquinol-8), periplasmatic, no gene assigned.
- Nitrate [periplasm] + Ubiquinol-8 [cytosol] => H2O [periplasm] + Nitrite [periplasm] + Ubiquinone-8 [cytosol]. Respiratory nitrate reductase, periplasmic (Ubiquinol), periplasmatic, no gene assigned.

Genes: ECP02999176_RS05065, ECP02999176_RS05075, ECP02999176_RS05070, ECP02999176_RS05490, ECP02999176_RS21920, ECP02999176_RS17055, ECP02999176_RS05780, ECP02999176_RS05775, ECP02999176_RS17070, ECP02999176_RS06845, 1116052.3.3695_51.peg, ECP02999176_RS22735